Lactobacillus plantarum subsp. plantarum strain wikim18 (Tjmoutinho/Lactobacillus): Reactions with no subsystem (part 1 of 2)
Organism: Lactiplantibacillus plantarum subsp. plantarum
279 reactions and 242 genes.

reaction | equation | compartment | EC | gene rule | PMID
rxn00390_c: N-Acyl-L-aspartate amidohydrolase | H2O + N-Acyl-L-aspartate ⇌ L-Aspartate + Carboxylic acid | cytosol | 3.5.1.15 | 337330_._6_._peg_._3209 | -
rxn12637_c: aminopeptidase | H2O + gly-asp-L ⇌ Glycine + L-Aspartate | cytosol | 3.4.13.18 | 337330_._6_._peg_._2428 or 337330_._6_._peg_._913 | -
rxn12846_c: Gly-Phe aminopeptidase | H2O + Gly-Phe ⇌ Glycine + L-Phenylalanine | cytosol | 3.4.11.2 | 337330_._6_._peg_._2428 or 337330_._6_._peg_._913 | -
rxn12641_c: aminopeptidase | H2O + L-alanylglycine ⇌ Glycine + L-Alanine | cytosol | 3.4.13.18 | 337330_._6_._peg_._2428 or 337330_._6_._peg_._913 | -
rxn12847_c: Gly-Try aminopeptidase | H2O + Gly-Tyr ⇌ Glycine + L-Tyrosine | cytosol | 3.4.11.2 | 337330_._6_._peg_._2428 or 337330_._6_._peg_._913 | -
rxn12646_c: aminopeptidase | H2O + Gly-Gln ⇌ Glycine + L-Glutamine | cytosol | 3.4.13.18 | 337330_._6_._peg_._2428 or 337330_._6_._peg_._913 | -
rxn12844_c: Gly-Cys aminopeptidase | H2O + Gly-Cys ⇌ Glycine + L-Cysteine | cytosol | 3.4.11.2 | 337330_._6_._peg_._2428 or 337330_._6_._peg_._913 | -
rxn12634_c: methionyl aminopeptidase | H2O + gly-glu-L ⇌ L-Glutamate + Glycine | cytosol | - | 337330_._6_._peg_._2428 or 337330_._6_._peg_._913 | -
rxn01210_c: 10-Formyltetrahydrofolate:L-glutamate ligase (ADP-forming) | ATP + L-Glutamate + 10-Formyltetrahydrofolate → ADP + Phosphate + H+ + 10-Formyl-THF-L-glutamate | cytosol | 6.3.2.12, 6.3.2.17 | (337330_._6_._peg_._2227 or 337330_._6_._peg_._612) and (337330_._6_._peg_._2227 or 337330_._6_._peg_._612) | -
rxn12640_c: methionyl aminopeptidase | H2O + ala-L-glu-L ⇌ L-Glutamate + L-Alanine | cytosol | - | 337330_._6_._peg_._2428 or 337330_._6_._peg_._913 | -
rxn02339_c: 4-Hydroxy-L-glutamate:2-oxoglutarate aminotransferase | 2-Oxoglutarate + 4-Hydroxy-L-glutamate ⇌ L-Glutamate + 4-Hydroxy-2-oxoglutarate | cytosol | 2.6.1.23 | 337330_._6_._peg_._1355 or 337330_._6_._peg_._176 or 337330_._6_._peg_._1902 or 337330_._6_._peg_._3007 or 337330_._6_._peg_._3009 or 337330_._6_._peg_._713 or 337330_._6_._peg_._714 | -
rxn00181_c: ATP:L-glutamate 1-phosphotransferase | ATP + L-Glutamate + H+ ⇌ ADP + L-Glutamyl 1-phosphate | cytosol | 2.7.2.13 | 337330_._6_._peg_._1022 | -
bio1: GramPositiveBiomass auto biomass | 41.2914 ATP + 0.00793966 NAD + 0.00793966 NADP + 0.00793966 CoA + 0.00793966 FAD + 0.00793966 Pyridoxal phosphate + 0.00793966 S-Adenosyl-L-methionine + 0.261005 L-Glutamate + 0.00793966 Heme + 0.00793966 Mn2+ + 0.409331 Glycine + 0.00793966 Zn2+ + 0.267561 L-Alanine + 0.0424026 GTP + 0.323695 L-Lysine + 0.148326 L-Aspartate + 0.00793966 GSH + 0.00793966 Sulfate + 0.193398 L-Arginine + 0.0261242 CTP + 0.261005 L-Glutamine + 0.216753 L-Serine + 0.00793966 TPP + 0.00793966 Cu2+ + 0.113498 L-Methionine + 0.0282247 UTP + 0.00793966 Ca2+ + 0.0544956 L-Tryptophan + 0.176189 L-Phenylalanine + 41.257 H+ + 0.11104 L-Tyrosine + 0.056954 L-Cysteine + 0.00793966 Tetrahydrofolate + 0.00793966 Cl- + 0.34746 L-Leucine + 0.0149694 dATP + 0.00793966 Putrescine + 0.0819482 L-Histidine + 0.161028 L-Proline + 0.148326 L-Asparagine + 0.00793966 Co2+ + 0.307716 L-Valine + 0.186842 L-Threonine + 0.00793966 Calomide + 0.00793966 10-Formyltetrahydrofolate + 0.00793966 K+ + 0.00793966 Riboflavin + 0.0119056 dGTP + 0.00793966 Mg + 0.00793966 Spermidine + 0.270429 L-Isoleucine + 0.00793966 5-Methyltetrahydrofolate + 0.0119056 dCTP + 0.0149694 TTP + 0.00793966 Siroheme + 0.00180606 Bactoprenyl diphosphate + 0.00793966 Fe2+ + 0.00793966 fe3 + 0.00180606 tcam + 0.00793966 ACP + 0.00793966 2-Demethylmenaquinone 8 + 0.00793966 Menaquinone 8 + 0.00858713 phosphatidylethanolamine dioctadecanoyl + 0.00858713 Phosphatidylglycerol dioctadecanoyl + 0.00793966 Ubiquinone-8 + 0.00180606 Peptidoglycan polymer (n subunits) + 0.00180606 glycerol teichoic acid (n=45), linked, unsubstituted + 0.00180606 glycerol teichoic acid (n=45), linked, D-ala substituted + 0.00180606 glycerol teichoic acid (n=45), linked, glucose substituted + 0.00858713 Diisoheptadecanoylphosphatidylethanolamine + 0.00858713 Dianteisoheptadecanoylphosphatidylethanolamine + 0.00858713 Diisoheptadecanoylphosphatidylglycerol + 0.00858713 Dianteisoheptadecanoylphosphatidylglycerol + 0.00180606 Stearoyllipoteichoic acid (n=24), linked, unsubstituted + 0.00180606 Isoheptadecanoyllipoteichoic acid (n=24), linked, unsubstituted + 0.00180606 Anteisoheptadecanoyllipoteichoic acid (n=24), linked, unsubstituted + 0.00180606 Stearoyllipoteichoic acid (n=24), linked, glucose substituted + 0.00180606 Isoheptadecanoyllipoteichoic acid (n=24), linked, glucose substituted + 0.00180606 Anteisoheptadecanoyllipoteichoic acid (n=24), linked, glucose substituted + 0.00180606 Stearoyllipoteichoic acid (n=24), linked, N-acetyl-D-glucosamine + 0.00180606 Isoheptadecanoyllipoteichoic acid (n=24), linked, N-acetyl-D-glucosamine + 0.00180606 Anteisoheptadecanoyllipoteichoic acid (n=24), linked, N-acetyl-D-glucosamine + 0.00180606 Stearoyllipoteichoic acid (n=24), linked, D-alanine substituted + 0.00180606 Isoheptadecanoyllipoteichoic acid (n=24), linked, D-alanine substituted + 0.00180606 Anteisoheptadecanoyllipoteichoic acid (n=24), linked, D-alanine substituted + 0.00858713 Stearoylcardiolipin (B. subtilis) + 0.00858713 Isoheptadecanoylcardiolipin (B. subtilis) + 0.00858713 Anteisoheptadecanoylcardiolipin (B. subtilis) + Protein biosynthesis + DNA replication + RNA transcription → 45.354 H2O + 41.257 ADP + 41.2491 Phosphate + 0.184896 PPi + 0.00793966 Dimethylbenzimidazole + 0.00793966 Cobinamide + Biomass + 0.00793966 apo-ACP + 0.00722423 Peptidoglycan polymer (n-1 subunits) | cytosol | - | - | -
rxn10195_c: Teichoic acid (glucose substituted) export | Prenol-45n teichoic acid-glucose substituted + Peptidoglycan polymer (n-1 subunits) ⇌ H+ + Undecaprenylphosphate + glycerol teichoic acid (n=45), linked, glucose substituted | cytosol | 3.6.3.40 | 337330_._6_._peg_._69 and 337330_._6_._peg_._70 | -
rxn10194_c: Teichoic acid (unsubstituted) export | Prenol-45n teichoic acid + Peptidoglycan polymer (n-1 subunits) ⇌ H+ + Undecaprenylphosphate + glycerol teichoic acid (n=45), linked, unsubstituted | cytosol | 3.6.3.40 | 337330_._6_._peg_._69 and 337330_._6_._peg_._70 | -
rxn10196_c: Teichoic acid (D-alanine substituted) export | Prenol-45n teichoic acid-alanine substituted + Peptidoglycan polymer (n-1 subunits) ⇌ H+ + Undecaprenylphosphate + glycerol teichoic acid (n=45), linked, D-ala substituted | cytosol | 3.6.3.40 | 337330_._6_._peg_._69 and 337330_._6_._peg_._70 | -
rxn10199_c: Peptidoglycan subunit synthesis | Undecaprenyl-diphospho-N-acetylmuramoyl--N-acetylglucosamine-L-ala-D-glu-meso-2-6-diaminopimeloyl-D-ala-D-ala + Peptidoglycan polymer (n-1 subunits) ⇌ Bactoprenyl diphosphate + Peptidoglycan polymer (n subunits) | cytosol | - | 337330_._6_._peg_._1891 or 337330_._6_._peg_._3012 | -
rxn12644_c: methionyl aminopeptidase | H2O + ala-L-Thr-L ⇌ L-Alanine + L-Threonine | cytosol | - | 337330_._6_._peg_._2428 or 337330_._6_._peg_._913 | -
rxn12639_c: aminopeptidase | H2O + Ala-Gln ⇌ L-Alanine + L-Glutamine | cytosol | 3.4.13.18 | 337330_._6_._peg_._2428 or 337330_._6_._peg_._913 | -
rxn12633_c: aminopeptidase | H2O + ala-L-asp-L ⇌ L-Alanine + L-Aspartate | cytosol | 3.4.13.18 | 337330_._6_._peg_._2428 or 337330_._6_._peg_._913 | -
rxn12642_c: aminopeptidase | H2O + Ala-His ⇌ L-Alanine + L-Histidine | cytosol | 3.4.13.18 | 337330_._6_._peg_._2428 or 337330_._6_._peg_._913 | -
rxn12636_c: methionyl aminopeptidase | H2O + H+ + met-L-ala-L ⇌ L-Alanine + L-Methionine | cytosol | - | 337330_._6_._peg_._2428 or 337330_._6_._peg_._913 | -
rxn12635_c: aminopeptidase | H2O + Gly-Met ⇌ Glycine + L-Methionine | cytosol | 3.4.13.18 | 337330_._6_._peg_._2428 or 337330_._6_._peg_._913 | -
rxn12845_c: Gly-Leu aminopeptidase | H2O + Gly-Leu ⇌ Glycine + L-Leucine | cytosol | 3.4.11.2 | 337330_._6_._peg_._2428 or 337330_._6_._peg_._913 | -
rxn03094_c: Glycodeoxycholate amidohydrolase | H2O + Glycodeoxycholate ⇌ Glycine + Deoxycholate | cytosol | 3.5.1.24 | 337330_._6_._peg_._1541 | -
rxn12645_c: methionyl aminopeptidase | H2O + gly-asn-L ⇌ Glycine + L-Asparagine | cytosol | - | 337330_._6_._peg_._2428 or 337330_._6_._peg_._913 | -
rxn03095_c: Taurodeoxycholate amidohydrolase | H2O + Taurodeoxycholate ⇌ Taurine + Deoxycholate | cytosol | 3.5.1.24 | 337330_._6_._peg_._1541 | -
rxn00859_c: L-Histidinol:NAD+ oxidoreductase | H2O + 2 NAD + L-Histidinol ⇌ 2 NADH + 3 H+ + L-Histidine | cytosol | 1.1.1.23 | 337330_._6_._peg_._2556 or 337330_._6_._peg_._2557 | -
rxn09310_c: thiazole phosphate synthesis | ATP + L-Tyrosine + L-Cysteine + 1-deoxy-D-xylulose5-phosphate → H2O + CO2 + PPi + AMP + L-Alanine + 2 H+ + 4-Methyl-5--2-phosphoethyl-thiazole + 4-Hydroxy-benzylalcohol | cytosol | - | 337330_._6_._peg_._1411 | -
rxn01816_c: O-Succinyl-L-homoserine succinate-lyase (adding cysteine) | Succinate + H+ + Cystathionine ⇌ L-Cysteine + O-Succinyl-L-homoserine | cytosol | 2.5.1.48 | 337330_._6_._peg_._755 | -
rxn06062_c: O-Acylcarnitine acylhydrolase | H2O + O-Acylcarnitine ⇌ Carboxylic acid + H+ + Carnitine | cytosol | 3.1.1.28 | 337330_._6_._peg_._1443 | -
rxn07056_c: rxn07056 | H2O + Amide ⇌ NH3 + Carboxylic acid | cytosol | 3.5.1.1, 3.5.1.12, 3.5.1.19 | 337330_._6_._peg_._253 or 337330_._6_._peg_._2544 or 337330_._6_._peg_._517 | -
rxn10298_c: palmitoyl-lipoteichoic acid synthesis (n=24), linked, glucose substituted | 24 UDP-glucose + Palmitoyllipoteichoic acid (n=24), linked, unsubstituted ⇌ 24 UDP + Palmitoyllipoteichoic acid (n=24), linked, glucose substituted | cytosol | 2.4.1.52 | 337330_._6_._peg_._2689 or 337330_._6_._peg_._64 or 337330_._6_._peg_._65 or 337330_._6_._peg_._66 | -
rxn05457_c: [Acyl-carrier-protein] acetyltransferase | CoA + Myristoyl-ACP ⇌ Myristoyl-CoA + ACP | cytosol | - | 337330_._6_._peg_._444 | -
rxn05459_c: stearyl-ACP:[acyl-carrier-protein] transferase | CoA + H+ + Octodecanoyl-ACP ⇌ strcoa + ACP | cytosol | 2.3.1.3 | 337330_._6_._peg_._444 | -
rxn05453_c: 13-methyl-tetra-decanoyl-ACP:[acyl-carrier-protein] transferase | CoA + 2 H+ + 13-methyl-tetra-decanoyl-ACP ⇌ fa3coa + ACP | cytosol | 2.3.1.0 | 337330_._6_._peg_._444 | -
rxn05358_c: 2-methylbutanoyl-CoA:[acyl-carrier-protein] transferase | 2-Methylbutyryl-CoA + ACP ⇌ CoA + H+ + 2-methylbutyryl-ACP | cytosol | 2.3.1.0 | 337330_._6_._peg_._444 | -
rxn05359_c: 4-methyl-3-oxo-hexanoyl-ACP:malonyl-[acyl-carrier-protein] C-acyltransferase (decarboxylating) | Malonyl-acyl-carrierprotein- + 2-methylbutyryl-ACP → CO2 + ACP + 4-methyl-3-oxo-hexanoyl-ACP | cytosol | 2.3.1.0 | (337330_._6_._peg_._299 or 337330_._6_._peg_._442) and 337330_._6_._peg_._446 | -
rxn05408_c: 2-methylpropionyl-CoA:[acyl-carrier-protein] transferase | Isobutyryl-CoA + ACP ⇌ CoA + H+ + isobutyryl-ACP | cytosol | 2.3.1.0 | 337330_._6_._peg_._444 | -
rxn05409_c: 2-methylpropionyl-ACP:malonyl-[acyl-carrier-protein] C-acyltransferase (decarboxylating) | Malonyl-acyl-carrierprotein- + isobutyryl-ACP → CO2 + ACP + 4-methyl-3-oxo-pentanoyl-ACP | cytosol | 2.3.1.0 | (337330_._6_._peg_._299 or 337330_._6_._peg_._442) and 337330_._6_._peg_._446 | -
rxn05452_c: 14-methyl-hexa-decanoyl-ACP:[acyl-carrier-protein] transferase | CoA + 2 H+ + 14-methyl-hexa-decanoyl-ACP ⇌ fa12coa + ACP | cytosol | 2.3.1.0 | 337330_._6_._peg_._444 | -
rxn10215_c: anteisoheptadecanoyl-1-acylglycerol-3-phosphate O-acyltransferase | fa12coa + 1-anteisoheptadecanoyl-sn-glycerol 3-phosphate → CoA + H+ + 1,2-dianteisoheptadecanoyl-sn-glycerol 3-phosphate | cytosol | 2.3.1.51 | - | -
rxn10221_c: anteisoheptadecanoyl-phosphatidate cytidylyltransferase | CTP + 1,2-dianteisoheptadecanoyl-sn-glycerol 3-phosphate ⇌ PPi + H+ + CDP-1,2-dianteisoheptadecanoylglycerol | cytosol | 2.7.7.41 | 337330_._6_._peg_._1586 | -
rxn10260_c: anteisoheptadecanoyl-CDPdiacylglycerol:sn-glycerol-3-phosphate 3-phosphatidyltransferase | Glycerol-3-phosphate + CDP-1,2-dianteisoheptadecanoylglycerol ⇌ CMP + Dianteisoheptadecanoylphosphatidylglycerophosphate | cytosol | 2.7.8.5 | 337330_._6_._peg_._1363 | -
rxn10266_c: anteisoheptadecanoyl-Phosphatidylglycerophosphate phosphohydrolase | H2O + Dianteisoheptadecanoylphosphatidylglycerophosphate → Phosphate + H+ + Dianteisoheptadecanoylphosphatidylglycerol | cytosol | 3.1.3.27 | - | -
rxn10338_c: anteisoheptadecanoyl-cardiolipin synthase | 2 Dianteisoheptadecanoylphosphatidylglycerol → Glycerol + Anteisoheptadecanoylcardiolipin (B. subtilis) | cytosol | - | - | -
rxn08669_c: Glycerophosphodiester phosphodiesterase (Glycerophosphoglycerol) | H2O + Glycerophosphoglycerol ⇌ H+ + Glycerol-3-phosphate + Glycerol | cytosol | 3.1.4.46 | 337330_._6_._peg_._2536 or 337330_._6_._peg_._49 or 337330_._6_._peg_._898 | -
rxn10262_c: isopentadecanoyl-CDPdiacylglycerol:sn-glycerol-3-phosphate 3-phosphatidyltransferase | Glycerol-3-phosphate + CDP-1,2-diisopentadecanoylglycerol ⇌ CMP + Diisopentadecanoylphosphatidylglycerophosphate | cytosol | 2.7.8.5 | 337330_._6_._peg_._1363 | -
rxn10263_c: anteisopentadecanoyl-CDPdiacylglycerol:sn-glycerol-3-phosphate 3-phosphatidyltransferase | Glycerol-3-phosphate + CDP-1,2-dianteisopentadecanoylglycerol ⇌ CMP + Dianteisopentadecanoylphosphatidylglycerophosphate | cytosol | 2.7.8.5 | 337330_._6_._peg_._1363 | -
rxn09111_c: Phosphatidylglycerol synthase (n-C16:0) | Glycerol-3-phosphate + CDP-1,2-dihexadecanoylglycerol ⇌ CMP + Phosphatidylglycerophosphate dihexadecanoyl | cytosol | 2.7.8.5 | 337330_._6_._peg_._1363 | -
rxn09114_c: Phosphatidylglycerol synthase (n-C18:1) | Glycerol-3-phosphate + CDP-1,2-dioctadec-11-enoylglycerol ⇌ CMP + Phosphatidylglycerophosphate dioctadec-11-enoyl | cytosol | 2.7.8.5 | 337330_._6_._peg_._1363 | -
rxn10264_c: isohexadecanoyl-CDPdiacylglycerol:sn-glycerol-3-phosphate 3-phosphatidyltransferase | Glycerol-3-phosphate + CDP-1,2-diisohexadecanoylglycerol ⇌ CMP + Diisohexadecanoylphosphatidylglycerophosphate | cytosol | 2.7.8.5 | 337330_._6_._peg_._1363 | -
rxn09113_c: Phosphatidylglycerol synthase (n-C18:0) | Glycerol-3-phosphate + CDP-1,2-dioctadecanoylglycerol ⇌ CMP + Phosphatidylglycerophosphate dioctadecanoyl | cytosol | 2.7.8.5 | 337330_._6_._peg_._1363 | -
rxn09110_c: Phosphatidylglycerol synthase (n-C14:1) | Glycerol-3-phosphate + CDP-1,2-ditetradec-7-enoylglycerol ⇌ CMP + Phosphatidylglycerophosphate ditetradec-7-enoyl | cytosol | 2.7.8.5 | 337330_._6_._peg_._1363 | -
rxn09109_c: Phosphatidylglycerol synthase (n-C14:0) | Glycerol-3-phosphate + CDP-1,2-ditetradecanoylglycerol ⇌ CMP + Phosphatidylglycerophosphate ditetradecanoyl | cytosol | 2.7.8.5 | 337330_._6_._peg_._1363 | -
rxn10259_c: isoheptadecanoyl-CDPdiacylglycerol:sn-glycerol-3-phosphate 3-phosphatidyltransferase | Glycerol-3-phosphate + CDP-1,2-diisoheptadecanoylglycerol ⇌ CMP + Diisoheptadecanoylphosphatidylglycerophosphate | cytosol | 2.7.8.5 | 337330_._6_._peg_._1363 | -
rxn10265_c: isoheptadecanoyl-Phosphatidylglycerophosphate phosphohydrolase | H2O + Diisoheptadecanoylphosphatidylglycerophosphate → Phosphate + H+ + Diisoheptadecanoylphosphatidylglycerol | cytosol | 3.1.3.27 | - | -
rxn10337_c: isoheptadecanoyl-cardiolipin synthase | 2 Diisoheptadecanoylphosphatidylglycerol → Glycerol + Isoheptadecanoylcardiolipin (B. subtilis) | cytosol | - | - | -
rxn10261_c: isotetradecanoyl-CDPdiacylglycerol:sn-glycerol-3-phosphate 3-phosphatidyltransferase | Glycerol-3-phosphate + CDP-1,2-diisotetradecanoylglycerol ⇌ CMP + Diisotetradecanoylphosphatidylglycerophosphate | cytosol | 2.7.8.5 | 337330_._6_._peg_._1363 | -
rxn09108_c: Phosphatidylglycerol synthase (n-C12:0) | Glycerol-3-phosphate + CDP-1,2-didodecanoylglycerol ⇌ CMP + Phosphatidylglycerophosphate didodecanoyl | cytosol | 2.7.8.5 | 337330_._6_._peg_._1363 | -
rxn09112_c: Phosphatidylglycerol synthase (n-C16:1) | Glycerol-3-phosphate + CDP-1,2-dihexadec-9-enoylglycerol ⇌ CMP + Phosphatidylglycerophosphate dihexadec-9-enoyl | cytosol | 2.7.8.5 | 337330_._6_._peg_._1363 | -
rxn10205_c: isoheptadecanoyl-glycerol-3-phosphate O-acyltransferase | Glycerol-3-phosphate + fa11coa → CoA + 1-isoheptadecanoyl-sn-glycerol 3-phosphate | cytosol | 2.3.1.15 | - | -
rxn10214_c: isoheptadecanoyl-1-acylglycerol-3-phosphate O-acyltransferase | fa11coa + 1-isoheptadecanoyl-sn-glycerol 3-phosphate → CoA + H+ + 1,2-diisoheptadecanoyl-sn-glycerol 3-phosphate | cytosol | 2.3.1.51 | - | -
rxn10220_c: isoheptadecanoyl-phosphatidate cytidylyltransferase | CTP + 1,2-diisoheptadecanoyl-sn-glycerol 3-phosphate ⇌ PPi + H+ + CDP-1,2-diisoheptadecanoylglycerol | cytosol | 2.7.7.41 | 337330_._6_._peg_._1586 | -
rxn10226_c: isoheptadecanoyl-CDPdiacylglycerol-serine O-phosphatidyltransferase | L-Serine + CDP-1,2-diisoheptadecanoylglycerol → CMP + 2 H+ + Diisoheptadecanoylphosphatidylserine | cytosol | 2.7.8.8 | - | -
rxn10232_c: isoheptadecanoyl-phosphatidylserine decarboxylase | 2 H+ + Diisoheptadecanoylphosphatidylserine → CO2 + Diisoheptadecanoylphosphatidylethanolamine | cytosol | 4.1.1.65 | - | -
rxn10253_c: isoheptadecanoyl-Diacylglycerol kinase | ADP + 1,2-diisoheptadecanoyl-sn-glycerol 3-phosphate → ATP + 1,2-Diisoheptadecanoyl-sn-glycerol | cytosol | 2.7.1.107 | - | -
rxn10283_c: isoheptadecanoyl-UDP-glucosyltransferase (monoglucosyl) | UDP-glucose + 1,2-Diisoheptadecanoyl-sn-glycerol → UDP + Monoglucosyl-1,2 diisoheptadecanoylglycerol | cytosol | - | - | -
rxn10274_c: isoheptadecanoyl-UDP-glucosyltransferase (diglucosyl) | UDP-glucose + Monoglucosyl-1,2 diisoheptadecanoylglycerol → UDP + Diglucosyl-1,2 diisoheptadecanoylglycerol | cytosol | - | - | -
rxn10292_c: isoheptadecanoyl-lipoteichoic acid synthesis (n=24), linked, unsubstituted | 24 CDPglycerol + Diglucosyl-1,2 diisoheptadecanoylglycerol → 24 CMP + 24 H+ + Isoheptadecanoyllipoteichoic acid (n=24), linked, unsubstituted | cytosol | 2.7.8.12 | - | -
rxn10301_c: isoheptadecanoyl-lipoteichoic acid synthesis (n=24), linked, glucose substituted | 24 UDP-glucose + Isoheptadecanoyllipoteichoic acid (n=24), linked, unsubstituted ⇌ 24 UDP + Isoheptadecanoyllipoteichoic acid (n=24), linked, glucose substituted | cytosol | 2.4.1.52 | 337330_._6_._peg_._2689 or 337330_._6_._peg_._64 or 337330_._6_._peg_._65 or 337330_._6_._peg_._66 | -
rxn10319_c: isoheptadecanoyl-lipoteichoic acid synthesis (n=24), unlinked, D-alanine substituted | 24 ATP + 24 D-Alanine + Isoheptadecanoyllipoteichoic acid (n=24), linked, unsubstituted → 24 PPi + 24 AMP + 48 H+ + Isoheptadecanoyllipoteichoic acid (n=24), linked, D-alanine substituted | cytosol | - | 337330_._6_._peg_._1556 | -
rxn10310_c: isoheptadecanoyl-lipoteichoic acid synthesis (n=24), linked, N-acetylglucosamine substituted | 24 UDP-N-acetylglucosamine + Isoheptadecanoyllipoteichoic acid (n=24), linked, unsubstituted → 24 UDP + Isoheptadecanoyllipoteichoic acid (n=24), linked, N-acetyl-D-glucosamine | cytosol | 2.7.8.- | - | -
rxn10206_c: anteisoheptadecanoyl-glycerol-3-phosphate O-acyltransferase | Glycerol-3-phosphate + fa12coa → CoA + 1-anteisoheptadecanoyl-sn-glycerol 3-phosphate | cytosol | 2.3.1.15 | - | -
rxn08822_c: Lysophospholipase L2 (2-acylglycerophosphotidate, n-C18:0) | 2 H+ + Glycerol-3-phosphate + ocdca → H2O + 2-octadecanoyl-sn-glycerol 3-phosphate | cytosol | 3.1.1.5 | - | -
rxn09128_c: Phospholipase A1 (phosphatidate, n-C18:0) (periplasm) | H+ + ocdca + 2-octadecanoyl-sn-glycerol 3-phosphate → H2O + 1,2-dioctadecanoyl-sn-glycerol 3-phosphate | cytosol | 3.1.1.32 | - | -
rxn08311_c: CDP-diacylglycerol synthetase (n-C18:0) | CTP + 1,2-dioctadecanoyl-sn-glycerol 3-phosphate ⇌ PPi + H+ + CDP-1,2-dioctadecanoylglycerol | cytosol | 2.7.7.41 | 337330_._6_._peg_._1586 | -
rxn08299_c: diacylglycerol kinase (n-C18:0) | ADP + 1,2-dioctadecanoyl-sn-glycerol 3-phosphate → ATP + 1,2-Diacyl-sn-glycerol dioctadecanoyl | cytosol | 2.7.1.107 | - | -
rxn10282_c: stearoyl-UDP-glucosyltransferase (monoglucosyl) | UDP-glucose + 1,2-Diacyl-sn-glycerol dioctadecanoyl → UDP + Monoglucosyl-1,2 distearoylglycerol | cytosol | - | - | -
rxn10273_c: stearoyl-UDP-glucosyltransferase (diglucosyl) | UDP-glucose + Monoglucosyl-1,2 distearoylglycerol → UDP + Diglucosyl-1,2 distearoylglycerol | cytosol | - | - | -
rxn10291_c: stearoyl-lipoteichoic acid synthesis (n=24), linked, unsubstituted | 24 CDPglycerol + Diglucosyl-1,2 distearoylglycerol → 24 CMP + 24 H+ + Stearoyllipoteichoic acid (n=24), linked, unsubstituted | cytosol | 2.7.8.12 | - | -
rxn10300_c: stearoyl-lipoteichoic acid synthesis (n=24), linked, glucose substituted | 24 UDP-glucose + Stearoyllipoteichoic acid (n=24), linked, unsubstituted ⇌ 24 UDP + Stearoyllipoteichoic acid (n=24), linked, glucose substituted | cytosol | 2.4.1.52 | 337330_._6_._peg_._2689 or 337330_._6_._peg_._64 or 337330_._6_._peg_._65 or 337330_._6_._peg_._66 | -
rxn10318_c: stearoyl-lipoteichoic acid synthesis (n=24), unlinked, D-alanine substituted | 24 ATP + 24 D-Alanine + Stearoyllipoteichoic acid (n=24), linked, unsubstituted → 24 PPi + 24 AMP + 48 H+ + Stearoyllipoteichoic acid (n=24), linked, D-alanine substituted | cytosol | - | 337330_._6_._peg_._1556 | -
rxn10309_c: stearoyl-lipoteichoic acid synthesis (n=24), linked, N-acetylglucosamine substituted | 24 UDP-N-acetylglucosamine + Stearoyllipoteichoic acid (n=24), linked, unsubstituted → 24 UDP + Stearoyllipoteichoic acid (n=24), linked, N-acetyl-D-glucosamine | cytosol | 2.7.8.- | - | -
rxn10227_c: anteisoheptadecanoyl-CDPdiacylglycerol-serine O-phosphatidyltransferase | L-Serine + CDP-1,2-dianteisoheptadecanoylglycerol → CMP + 2 H+ + Dianteisoheptadecanoylphosphatidylserine | cytosol | 2.7.8.8 | - | -
rxn10233_c: anteisoheptadecanoyl-phosphatidylserine decarboxylase | 2 H+ + Dianteisoheptadecanoylphosphatidylserine → CO2 + Dianteisoheptadecanoylphosphatidylethanolamine | cytosol | 4.1.1.65 | - | -
rxn10254_c: anteisoheptadecanoyl-Diacylglycerol kinase | ADP + 1,2-dianteisoheptadecanoyl-sn-glycerol 3-phosphate → ATP + 1,2-Dianteisoheptadecanoyl-sn-glycerol | cytosol | 2.7.1.107 | - | -
rxn10284_c: anteisoheptadecanoyl-UDP-glucosyltransferase (monoglucosyl) | UDP-glucose + 1,2-Dianteisoheptadecanoyl-sn-glycerol → UDP + Monoglucosyl-1,2 dianteisoheptadecanoylglycerol | cytosol | - | - | -
rxn10275_c: anteisoheptadecanoyl-UDP-glucosyltransferase (diglucosyl) | UDP-glucose + Monoglucosyl-1,2 dianteisoheptadecanoylglycerol → UDP + Diglucosyl-1,2 dianteisoheptadecanoylglycerol | cytosol | - | - | -
rxn10293_c: anteisoheptadecanoyl-lipoteichoic acid synthesis (n=24), linked, unsubstituted | 24 CDPglycerol + Diglucosyl-1,2 dianteisoheptadecanoylglycerol → 24 CMP + 24 H+ + Anteisoheptadecanoyllipoteichoic acid (n=24), linked, unsubstituted | cytosol | 2.7.8.12 | - | -
rxn10302_c: anteisoheptadecanoyl-lipoteichoic acid synthesis (n=24), linked, glucose substituted | 24 UDP-glucose + Anteisoheptadecanoyllipoteichoic acid (n=24), linked, unsubstituted ⇌ 24 UDP + Anteisoheptadecanoyllipoteichoic acid (n=24), linked, glucose substituted | cytosol | 2.4.1.52 | 337330_._6_._peg_._2689 or 337330_._6_._peg_._64 or 337330_._6_._peg_._65 or 337330_._6_._peg_._66 | -
rxn10320_c: anteisoheptadecanoyl-lipoteichoic acid synthesis (n=24), unlinked, D-alanine substituted | 24 ATP + 24 D-Alanine + Anteisoheptadecanoyllipoteichoic acid (n=24), linked, unsubstituted → 24 PPi + 24 AMP + 48 H+ + Anteisoheptadecanoyllipoteichoic acid (n=24), linked, D-alanine substituted | cytosol | - | 337330_._6_._peg_._1556 | -
rxn10311_c: anteisoheptadecanoyl-lipoteichoic acid synthesis (n=24), linked, N-acetylglucosamine substituted | 24 UDP-N-acetylglucosamine + Anteisoheptadecanoyllipoteichoic acid (n=24), linked, unsubstituted → 24 UDP + Anteisoheptadecanoyllipoteichoic acid (n=24), linked, N-acetyl-D-glucosamine | cytosol | 2.7.8.- | - | -
rxn05451_c: 12-methyl-tetra-decanoyl-ACP:[acyl-carrier-protein] transferase | CoA + 2 H+ + 12-methyl-tetra-decanoyl-ACP ⇌ fa4coa + ACP | cytosol | 2.3.1.0 | 337330_._6_._peg_._444 | -
rxn05455_c: 12-methyl-tridecanoyl-ACP:[acyl-carrier-protein] transferase | CoA + 2 H+ + 12-methyl-tridecanoyl-ACP ⇌ fa1coa + ACP | cytosol | 2.3.1.0 | 337330_._6_._peg_._444 | -
rxn05454_c: 15-methyl-hexa-decanoyl-ACP:[acyl-carrier-protein] transferase | CoA + 2 H+ + 15-methyl-hexa-decanoyl-ACP ⇌ fa11coa + ACP | cytosol | 2.3.1.0 | 337330_._6_._peg_._444 | -
rxn05456_c: 14-methyl-pentadecanoyl-ACP:[acyl-carrier-protein] transferase | CoA + 2 H+ + 14-methyl-pentadecanoyl-ACP ⇌ fa6coa + ACP | cytosol | 2.3.1.0 | 337330_._6_._peg_._444 | -
rxn05383_c: 3-methylbutanoyl-CoA:[acyl-carrier-protein] transferase | Isovaleryl-CoA + ACP ⇌ CoA + H+ + isovaleryl-ACP | cytosol | 2.3.1.0 | 337330_._6_._peg_._444 | -
rxn05384_c: 3-methylbutanoyl-ACP:malonyl-[acyl-carrier-protein] C-acyltransferase (decarboxylating) | Malonyl-acyl-carrierprotein- + isovaleryl-ACP → CO2 + ACP + 5-methyl-3-oxo-hexanoyl-ACP | cytosol | 2.3.1.0 | (337330_._6_._peg_._299 or 337330_._6_._peg_._442) and 337330_._6_._peg_._446 | -
rxn05385_c: 5-methyl-3-oxo-hexanoyl-ACP:NADP+ oxidoreductase | NADPH + H+ + 5-methyl-3-oxo-hexanoyl-ACP → NADP + 5-methyl-3-hydroxy-hexanoyl-ACP | cytosol | 1.1.1.0 | - | -
rxn05386_c: 5-methyl-3-hydroxy-hexanoyl-ACP hydro-lyase | 5-methyl-3-hydroxy-hexanoyl-ACP → H2O + 5-methyl-trans-hex-2-enoyl-ACP | cytosol | 4.2.1.0 | - | -
rxn05439_c: 5-methyl-trans-hex-2-enoyl-ACP:NAD+ oxidoreductase (A-specific) | NADH + H+ + 5-methyl-trans-hex-2-enoyl-ACP → NAD + 5-methyl-hexanoyl-ACP | cytosol | 1.3.1.0 | 337330_._6_._peg_._452 | -
rxn05388_c: 5-methyl-hexanoyl-ACP:malonyl-[acyl-carrier-protein] C-acyltransferase (decarboxylating) | Malonyl-acyl-carrierprotein- + 5-methyl-hexanoyl-ACP → CO2 + ACP + 7-methyl-3-oxo-octanoyl-ACP | cytosol | 2.3.1.0 | (337330_._6_._peg_._299 or 337330_._6_._peg_._442) and 337330_._6_._peg_._446 | -
rxn05389_c: 7-methyl-3-oxo-octanoyl-ACP:NADP+ oxidoreductase | NADPH + H+ + 7-methyl-3-oxo-octanoyl-ACP → NADP + 7-methyl-3-hydroxy-octanoyl-ACP | cytosol | 1.1.1.0 | - | -
rxn05390_c: 7-methyl-3-hydroxy-octanoyl-ACP hydro-lyase | 7-methyl-3-hydroxy-octanoyl-ACP → H2O + 7-methyl-trans-oct-2-enoyl-ACP | cytosol | 4.2.1.0 | - | -
rxn05440_c: 7-methyl-trans-oct-2-enoyl-ACP:NAD+ oxidoreductase (A-specific) | NADH + H+ + 7-methyl-trans-oct-2-enoyl-ACP → NAD + 7-methyl-octanoyl-ACP | cytosol | 1.3.1.0 | 337330_._6_._peg_._452 | -
rxn05392_c: 7-methyl-octanoyl-ACP:malonyl-[acyl-carrier-protein] C-acyltransferase (decarboxylating) | Malonyl-acyl-carrierprotein- + 7-methyl-octanoyl-ACP → CO2 + ACP + 9-methyl-3-oxo-decanoyl-ACP | cytosol | 2.3.1.0 | (337330_._6_._peg_._299 or 337330_._6_._peg_._442) and 337330_._6_._peg_._446 | -
rxn05393_c: 9-methyl-3-oxo-decanoyl-ACP:NADP+ oxidoreductase | NADPH + H+ + 9-methyl-3-oxo-decanoyl-ACP → NADP + 9-methyl-3-hydroxy-decanoyl-ACP | cytosol | 1.1.1.0 | - | -
rxn05394_c: 9-methyl-3-hydroxy-decanoyl-ACP hydro-lyase | 9-methyl-3-hydroxy-decanoyl-ACP → H2O + 9-methyl-trans-dec-2-enoyl-ACP | cytosol | 4.2.1.0 | - | -
rxn05441_c: 9-methyl-trans-dec-2-enoyl-ACP:NAD+ oxidoreductase (A-specific) | NADH + H+ + 9-methyl-trans-dec-2-enoyl-ACP → NAD + 9-methyl-decanoyl-ACP | cytosol | 1.3.1.0 | 337330_._6_._peg_._452 | -
rxn05396_c: 9-methyl-decanoyl-ACP:malonyl-[acyl-carrier-protein] C-acyltransferase (decarboxylating) | Malonyl-acyl-carrierprotein- + 9-methyl-decanoyl-ACP → CO2 + ACP + 11-methyl-3-oxo-dodecanoyl-ACP | cytosol | 2.3.1.0 | (337330_._6_._peg_._299 or 337330_._6_._peg_._442) and 337330_._6_._peg_._446 | -
rxn05397_c: 11-methyl-3-oxo-dodecanoyl-ACP:NADP+ oxidoreductase | NADPH + H+ + 11-methyl-3-oxo-dodecanoyl-ACP → NADP + 11-methyl-3-hydroxy-dodecanoyl-ACP | cytosol | 1.1.1.0 | - | -
rxn05398_c: 11-methyl-3-hydroxy-dodecanoyl-ACP hydro-lyase | 11-methyl-3-hydroxy-dodecanoyl-ACP → H2O + 11-methyl-trans-dodec-2-enoyl-ACP | cytosol | 4.2.1.0 | - | -
rxn05442_c: 11-methyl-trans-dodec-2-enoyl-ACP:NAD+ oxidoreductase (A-specific) | NADH + H+ + 11-methyl-trans-dodec-2-enoyl-ACP → NAD + 11-methyl-dodecanoyl-ACP | cytosol | 1.3.1.0 | 337330_._6_._peg_._452 | -
rxn05400_c: 11-methyl-dodecanoyl-ACP:malonyl-[acyl-carrier-protein] C-acyltransferase (decarboxylating) | Malonyl-acyl-carrierprotein- + 11-methyl-dodecanoyl-ACP → CO2 + ACP + 13-methyl-3-oxo-tetra-decanoyl-ACP | cytosol | 2.3.1.0 | (337330_._6_._peg_._299 or 337330_._6_._peg_._442) and 337330_._6_._peg_._446 | -
rxn05401_c: 13-methyl-3-oxo-tetra-decanoyl-ACP:NADP+ oxidoreductase | NADPH + H+ + 13-methyl-3-oxo-tetra-decanoyl-ACP → NADP + 13-methyl-3-hydroxy-tetra-decanoyl-ACP | cytosol | 1.1.1.0 | - | -
rxn05402_c: 13-methyl-3-hydroxy-tetra-decanoyl-ACP hydro-lyase | 13-methyl-3-hydroxy-tetra-decanoyl-ACP → H2O + 13-methyl-trans-tetra-dec-2-enoyl-ACP | cytosol | 4.2.1.0 | - | -
rxn05443_c: 13-methyl-trans-tetra-dec-2-enoyl-ACP:NAD+ oxidoreductase (A-specific) | NADH + H+ + 13-methyl-trans-tetra-dec-2-enoyl-ACP → NAD + 13-methyl-tetra-decanoyl-ACP | cytosol | 1.3.1.0 | 337330_._6_._peg_._452 | -
rxn05404_c: 13-methyl-tetra-decanoyl-ACP:malonyl-[acyl-carrier-protein] C-acyltransferase (decarboxylating) | Malonyl-acyl-carrierprotein- + 13-methyl-tetra-decanoyl-ACP → CO2 + ACP + 15-methyl-3-oxo-hexa-decanoyl-ACP | cytosol | 2.3.1.0 | (337330_._6_._peg_._299 or 337330_._6_._peg_._442) and 337330_._6_._peg_._446 | -
rxn05405_c: 15-methyl-3-oxo-hexa-decanoyl-ACP:NADP+ oxidoreductase | NADPH + H+ + 15-methyl-3-oxo-hexa-decanoyl-ACP → NADP + 15-methyl-3-hydroxy-hexa-decanoyl-ACP | cytosol | 1.1.1.0 | - | -
rxn05406_c: 15-methyl-3-hydroxy-hexa-decanoyl-ACP hydro-lyase | 15-methyl-3-hydroxy-hexa-decanoyl-ACP → H2O + 15-methyl-trans-hexa-dec-2-enoyl-ACP | cytosol | 4.2.1.0 | - | -
rxn05444_c: 15-methyl-trans-hexa-dec-2-enoyl-ACP:NAD+ oxidoreductase (A-specific) | NADH + H+ + 15-methyl-trans-hexa-dec-2-enoyl-ACP → NAD + 15-methyl-hexa-decanoyl-ACP | cytosol | 1.3.1.0 | 337330_._6_._peg_._452 | -
rxn05360_c: 4-methyl-3-oxo-hexanoyl-ACP:NADP+ oxidoreductase | NADPH + H+ + 4-methyl-3-oxo-hexanoyl-ACP → NADP + 4-methyl-3-hydroxy-hexanoyl-ACP | cytosol | 1.1.1.0 | - | -
rxn05361_c: 4-methyl-3-hydroxy-hexanoyl-ACP hydro-lyase | 4-methyl-3-hydroxy-hexanoyl-ACP → H2O + 4-methyl-trans-hex-2-enoyl-ACP | cytosol | 4.2.1.0 | - | -
rxn05433_c: 4-methyl-trans-hex-2-enoyl-ACP:NAD+ oxidoreductase (A-specific) | NADH + H+ + 4-methyl-trans-hex-2-enoyl-ACP → NAD + 4-methyl-hexanoyl-ACP | cytosol | 1.3.1.0 | 337330_._6_._peg_._452 | -
rxn05363_c: 4-methyl-hexanoyl-ACP:malonyl-[acyl-carrier-protein] C-acyltransferase (decarboxylating) | Malonyl-acyl-carrierprotein- + 4-methyl-hexanoyl-ACP → CO2 + ACP + 6-methyl-3-oxo-octanoyl-ACP | cytosol | 2.3.1.0 | (337330_._6_._peg_._299 or 337330_._6_._peg_._442) and 337330_._6_._peg_._446 | -
rxn05364_c: 6-methyl-3-oxo-octanoyl-ACP:NADP+ oxidoreductase | NADPH + H+ + 6-methyl-3-oxo-octanoyl-ACP → NADP + 6-methyl-3-hydroxy-octanoyl-ACP | cytosol | 1.1.1.0 | - | -
rxn05365_c: 6-methyl-3-hydroxy-octanoyl-ACP hydro-lyase | 6-methyl-3-hydroxy-octanoyl-ACP → H2O + 6-methyl-trans-oct-2-enoyl-ACP | cytosol | 4.2.1.0 | - | -
rxn05434_c: 6-methyl-trans-oct-2-enoyl-ACP:NAD+ oxidoreductase (A-specific) | NADH + H+ + 6-methyl-trans-oct-2-enoyl-ACP → NAD + 6-methyl-octanoyl-ACP | cytosol | 1.3.1.0 | 337330_._6_._peg_._452 | -
rxn05367_c: 6-methyl-octanoyl-ACP:malonyl-[acyl-carrier-protein] C-acyltransferase (decarboxylating) | Malonyl-acyl-carrierprotein- + 6-methyl-octanoyl-ACP → CO2 + ACP + 8-methyl-3-oxo-decanoyl-ACP | cytosol | 2.3.1.0 | (337330_._6_._peg_._299 or 337330_._6_._peg_._442) and 337330_._6_._peg_._446 | -
rxn05368_c: 8-methyl-3-oxo-decanoyl-ACP:NADP+ oxidoreductase | NADPH + H+ + 8-methyl-3-oxo-decanoyl-ACP → NADP + 8-methyl-3-hydroxy-decanoyl-ACP | cytosol | 1.1.1.0 | - | -
rxn05369_c: 8-methyl-3-hydroxy-decanoyl-ACP hydro-lyase | 8-methyl-3-hydroxy-decanoyl-ACP → H2O + 8-methyl-trans-dec-2-enoyl-ACP | cytosol | 4.2.1.0 | - | -
rxn05435_c: 8-methyl-trans-dec-2-enoyl-ACP:NAD+ oxidoreductase (A-specific) | NADH + H+ + 8-methyl-trans-dec-2-enoyl-ACP → NAD + 8-methyl-decanoyl-ACP | cytosol | 1.3.1.0 | 337330_._6_._peg_._452 | -
rxn05371_c: 8-methyl-decanoyl-ACP:malonyl-[acyl-carrier-protein] C-acyltransferase (decarboxylating) | Malonyl-acyl-carrierprotein- + 8-methyl-decanoyl-ACP → CO2 + ACP + 10-methyl-3-oxo-dodecanoyl-ACP | cytosol | 2.3.1.0 | (337330_._6_._peg_._299 or 337330_._6_._peg_._442) and 337330_._6_._peg_._446 | -
rxn05372_c: 10-methyl-3-oxo-dodecanoyl-ACP:NADP+ oxidoreductase | NADPH + H+ + 10-methyl-3-oxo-dodecanoyl-ACP → NADP + 10-methyl-3-hydroxy-dodecanoyl-ACP | cytosol | 1.1.1.0 | - | -
rxn05373_c: 10-methyl-3-hydroxy-dodecanoyl-ACP hydro-lyase | 10-methyl-3-hydroxy-dodecanoyl-ACP → H2O + 10-methyl-trans-dodec-2-enoyl-ACP | cytosol | 4.2.1.0 | - | -
rxn05436_c: 10-methyl-trans-dodec-2-enoyl-ACP:NAD+ oxidoreductase (A-specific) | NADH + H+ + 10-methyl-trans-dodec-2-enoyl-ACP → NAD + 10-methyl-dodecanoyl-ACP | cytosol | 1.3.1.0 | 337330_._6_._peg_._452 | -
rxn05375_c: 10-methyl-dodecanoyl-ACP:malonyl-[acyl-carrier-protein] C-acyltransferase (decarboxylating) | Malonyl-acyl-carrierprotein- + 10-methyl-dodecanoyl-ACP → CO2 + ACP + 12-methyl-3-oxo-tetra-decanoyl-ACP | cytosol | 2.3.1.0 | (337330_._6_._peg_._299 or 337330_._6_._peg_._442) and 337330_._6_._peg_._446 | -